A KEGG organism pathway
Organism: Shewanella rhizosphaerae (Prokaryotes > Bacteria > other Gammaproteobacteria > Shewanella)
The steps and any description are KEGG's general ones. This genome's genes are matched to them by orthology.

[Reaction sequence 1]
Step 1: Nitrate => Nitrite. Nitrite + Acceptor + H2O <=> Nitrate + Reduced acceptor (R00798, EC 1.7.99.-). Catalysed by nitrate reductase (cytochrome): napA (K0I63_09065), napA (K0I63_16565); nitrate reductase (cytochrome), electron transfer subunit: K0I63_09070, K0I63_16580.
  Alternative to step 1: Nitrate => Nitrite. 2 Ferrocytochrome + Nitrate <=> 2 Ferricytochrome + Nitrite + H2O (R03071, EC 1.9.6.1). Catalysed by nitrate reductase (cytochrome): napA.
Step 2: Nitrite => Nitric oxide. Nitric oxide + H2O + Ferricytochrome c <=> Nitrite + Ferrocytochrome c + H+ (R00783, EC 1.7.2.1). Catalysed by nitrite reductase (NO-forming): nirK (K0I63_17220). Alternatively: Nitric oxide + H2O + Oxidized azurin <=> Nitrite + Reduced azurin + H+ (R00785, EC 1.7.2.1). Catalysed by nitrite reductase (NO-forming): nirK.
Step 3: Nitric oxide => Nitrous oxide. 2 Nitric oxide + 2 Ferrocytochrome c + 2 H+ <=> Nitrous oxide + 2 Ferricytochrome c + H2O (R00294, EC 1.7.2.5). Catalysed by nitric oxide reductase subunit B: K0I63_03390.
Step 4: Nitrous oxide => Nitrogen. Nitrogen + 2 Ferricytochrome c + H2O <=> Nitrous oxide + 2 Ferrocytochrome c + 2 H+ (R02804, EC 1.7.2.4). Catalysed by nitrous-oxide reductase: K0I63_17560.

[Further reactions]
  Nitrite => Ammonia. Ammonia + 2 H2O + 6 Ferricytochrome c <=> Nitrite + 6 Ferrocytochrome c + 6 H+ (R05712, EC 1.7.2.2). Catalysed by nitrite reductase (cytochrome c-552): K0I63_02555, nrfA (K0I63_04365).

Name of this pathway: Nitrogen cycle - Shewanella rhizosphaerae
KEGG pathway srhs01310
Class: Pathway map
